# Glycine, serine and threonine metabolism - Klebsiella pneumoniae subsp. pneumoniae KPNIH10
KEGG pathway kpc00260
Organism: Klebsiella pneumoniae subsp. pneumoniae KPNIH10 (Prokaryotes > Bacteria > Enterobacteria > Klebsiella)
Projected from a reference pathway through KEGG orthologs, so not all of it need apply to this organism.
Class: Metabolism > Amino acid metabolism

[Threonine biosynthesis, aspartate => homoserine => threonine (module M00018, complete in this genome)]
Step 1: L-Aspartate => 4-Phospho-L-aspartate. ATP + L-Aspartate <=> ADP + 4-Phospho-L-aspartate (R00480, EC 2.7.2.4). Catalysed by aspartate kinase: KPNIH10_01340; bifunctional aspartokinase / homoserine dehydrogenase 1: thrA (KPNIH10_03625); bifunctional aspartokinase / homoserine dehydrogenase 2: metL (KPNIH10_00445).
Step 2: 4-Phospho-L-aspartate => L-Aspartate 4-semialdehyde. L-Aspartate 4-semialdehyde + Orthophosphate + NADP+ <=> 4-Phospho-L-aspartate + NADPH + H+ (R02291, EC 1.2.1.11). Catalysed by aspartate-semialdehyde dehydrogenase: KPNIH10_13525, KPNIH10_24655.
Step 3: L-Aspartate 4-semialdehyde <=> L-Homoserine. L-Homoserine + NAD+ <=> L-Aspartate 4-semialdehyde + NADH + H+ (R01773, EC 1.1.1.3). Catalysed by bifunctional aspartokinase / homoserine dehydrogenase 1: thrA; bifunctional aspartokinase / homoserine dehydrogenase 2: metL. Alternatively: L-Homoserine + NADP+ <=> L-Aspartate 4-semialdehyde + NADPH + H+ (R01775, EC 1.1.1.3). Catalysed by bifunctional aspartokinase / homoserine dehydrogenase 1: thrA; bifunctional aspartokinase / homoserine dehydrogenase 2: metL.
Step 4: L-Homoserine => O-Phospho-L-homoserine. ATP + L-Homoserine <=> ADP + O-Phospho-L-homoserine (R01771, EC 2.7.1.39). Catalysed by homoserine kinase: KPNIH10_03630.
Step 5: O-Phospho-L-homoserine => L-Threonine. O-Phospho-L-homoserine + H2O <=> L-Threonine + Orthophosphate (R01466, EC 4.2.3.1). Catalysed by threonine synthase: KPNIH10_03635.

[Serine biosynthesis, glycerate-3P => serine (module M00020, complete in this genome)]
Step 1: 3-Phospho-D-glycerate <=> 3-Phosphonooxypyruvate. 3-Phospho-D-glycerate + NAD+ <=> 3-Phosphonooxypyruvate + NADH + H+ (R01513, EC 1.1.1.95). Catalysed by D-3-phosphoglycerate dehydrogenase / 2-oxoglutarate reductase: KPNIH10_04970, KPNIH10_07350, KPNIH10_21985.
Step 2: 3-Phosphonooxypyruvate <=> O-Phospho-L-serine. O-Phospho-L-serine + 2-Oxoglutarate <=> 3-Phosphonooxypyruvate + L-Glutamate (R04173, EC 2.6.1.52). Catalysed by phosphoserine aminotransferase: KPNIH10_09110.
Step 3: O-Phospho-L-serine => L-Serine. O-Phospho-L-serine + H2O <=> L-Serine + Orthophosphate (R00582, EC 3.1.3.3). Catalysed by phosphoserine phosphatase: serB (KPNIH10_03550).

[Betaine biosynthesis, choline => betaine (module M00555, complete in this genome)]
Step 1: Choline => Betaine aldehyde. Choline + Acceptor <=> Betaine aldehyde + Reduced acceptor (R01025, EC 1.1.99.1). Catalysed by choline dehydrogenase: KPNIH10_07075.
Step 2: Betaine aldehyde => Betaine. Betaine aldehyde + NAD+ + H2O <=> Betaine + NADH + 2 H+ (R02565, EC 1.2.1.8). Catalysed by betaine-aldehyde dehydrogenase: KPNIH10_07080. Alternatively: Betaine aldehyde + NADP+ + H2O <=> Betaine + NADPH + 2 H+ (R02566, EC 1.2.1.8). Catalysed by betaine-aldehyde dehydrogenase: KPNIH10_07080.

[Glycine cleavage system (module M00621, complete in this genome)]
Step 1: Glycine + Lipoylprotein <=> [Protein]-S8-aminomethyldihydrolipoyllysine + CO2 (R03425, EC 1.4.4.2). Catalysed by glycine cleavage system P protein (glycine dehydrogenase): KPNIH10_21940.
Step 2: [Protein]-S8-aminomethyldihydrolipoyllysine + Tetrahydrofolate <=> Dihydrolipoylprotein + 5,10-Methylenetetrahydrofolate + Ammonia (R04125, EC 2.1.2.10). Catalysed by glycine cleavage system T protein (aminomethyltransferase): gcvT (KPNIH10_21950).
Step 3: Dihydrolipoylprotein => Lipoylprotein. Dihydrolipoylprotein + NAD+ <=> Lipoylprotein + NADH + H+ (R03815, EC 1.8.1.4). Catalysed by dihydrolipoyl dehydrogenase: KPNIH10_04225, KPNIH10_05000.
Step 4: From the substrate of step 2: Glycine + Tetrahydrofolate => Ammonia + 5,10-Methylenetetrahydrofolate. Glycine + Tetrahydrofolate + NAD+ <=> 5,10-Methylenetetrahydrofolate + Ammonia + CO2 + NADH + H+ (R01221, EC 1.4.1.27). Catalysed by glycine cleavage system P protein (glycine dehydrogenase): KPNIH10_21940; dihydrolipoyl dehydrogenase: KPNIH10_04225, KPNIH10_05000; glycine cleavage system T protein (aminomethyltransferase): gcvT; glycine cleavage system H protein: KPNIH10_21945.

[Cysteine biosynthesis, homocysteine + serine => cysteine (module M00338, complete in this genome)]
Step 1: L-Serine + L-Homocysteine => L-Cystathionine. L-Serine + L-Homocysteine <=> L-Cystathionine + H2O (R01290, EC 4.2.1.22). Catalysed by cystathionine beta-synthase: KPNIH10_22595.
Step 2: L-Cystathionine <=> L-Cysteine. L-Cystathionine + H2O <=> L-Cysteine + Ammonia + 2-Oxobutanoate (R01001, EC 4.4.1.1). Catalysed by cystathionine gamma-lyase: KPNIH10_22600.

[Further reactions]
  L-Aspartate 4-semialdehyde => L-2,4-Diaminobutanoate. L-Glutamate + L-Aspartate 4-semialdehyde <=> 2-Oxoglutarate + L-2,4-Diaminobutanoate (R06977, EC 2.6.1.76). Catalysed by diaminobutyrate-2-oxoglutarate transaminase: KPNIH10_13700.
  Glycine <=> L-Serine. 5,10-Methylenetetrahydrofolate + Glycine + H2O <=> Tetrahydrofolate + L-Serine (R00945, EC 2.1.2.1). Catalysed by glycine hydroxymethyltransferase: KPNIH10_19540.
  L-Serine => Pyruvate. L-Serine <=> Pyruvate + Ammonia (R00220, EC 4.3.1.17, 4.3.1.19). Catalysed by L-serine dehydratase: KPNIH10_16415, KPNIH10_20995; threonine dehydratase: KPNIH10_00635, KPNIH10_16225.
  L-2,4-Diaminobutanoate => 1,3-Diaminopropane. L-2,4-Diaminobutanoate <=> 1,3-Diaminopropane + CO2 (R07650, EC 4.1.1.86). Catalysed by L-2,4-diaminobutyrate decarboxylase: KPNIH10_13705.
  L-Threonine <=> Glycine. L-Threonine <=> Glycine + Acetaldehyde (R00751, EC 4.1.2.48). Catalysed by threonine aldolase: KPNIH10_08950.
  Glycine <=> L-2-Amino-3-oxobutanoic acid. Acetyl-CoA + Glycine <=> CoA + L-2-Amino-3-oxobutanoic acid (R00371, EC 2.3.1.29). Catalysed by glycine C-acetyltransferase: KPNIH10_25490.
  Aminoacetone => Methylglyoxal. Aminoacetone + H2O + Oxygen <=> Methylglyoxal + Ammonia + Hydrogen peroxide (R02529, EC 1.4.3.21). Catalysed by primary-amine oxidase: tynA (KPNIH10_11850).
  Glycine <=> L-Allothreonine. L-Allothreonine <=> Glycine + Acetaldehyde (R06171, EC 4.1.2.48). Catalysed by threonine aldolase: KPNIH10_08950.
  L-Allothreonine => L-2-Amino-3-oxobutanoic acid. L-Allothreonine + NADP+ <=> L-2-Amino-3-oxobutanoic acid + NADPH + H+ (R10851, EC 1.1.1.381). Catalysed by 3-hydroxy acid dehydrogenase / malonic semialdehyde reductase: KPNIH10_12480.
  L-Threonine => 2-Oxobutanoate. L-Threonine <=> 2-Oxobutanoate + Ammonia (R00996, EC 4.3.1.19). Catalysed by threonine dehydratase: KPNIH10_00635, KPNIH10_16225.
  L-Threonine => L-2-Amino-3-oxobutanoic acid. L-Threonine + NAD+ <=> L-2-Amino-3-oxobutanoic acid + NADH + H+ (R01465, EC 1.1.1.103). Catalysed by threonine 3-dehydrogenase: tdh (KPNIH10_25485).
  L-Serine <=> D-Serine (R00589, EC 5.1.1.10). Catalysed by amino-acid racemase: KPNIH10_21515.
  D-Serine <=> Pyruvate. D-Serine <=> Pyruvate + Ammonia (R00221, EC 4.3.1.18). Catalysed by D-serine dehydratase: KPNIH10_26095.
  L-Serine => L-Cysteine. L-Serine + Hydrogen sulfide <=> L-Cysteine + H2O (R00891, EC 4.2.1.22). Catalysed by cystathionine beta-synthase: KPNIH10_22595.
  L-Serine => Phosphatidylserine. CDP-diacylglycerol + L-Serine <=> CMP + Phosphatidylserine (R01800, EC 2.7.8.8). Catalysed by CDP-diacylglycerol---serine O-phosphatidyltransferase: pssA (KPNIH10_19705).
  L-Serine => L-Tryptophan. L-Serine + Indoleglycerol phosphate <=> L-Tryptophan + D-Glyceraldehyde 3-phosphate + H2O (R02722, EC 4.2.1.20). Catalysed by tryptophan synthase alpha chain: KPNIH10_10695; tryptophan synthase beta chain: KPNIH10_10700.
  D-Glycerate <=> Hydroxypyruvate. D-Glycerate + NAD+ <=> Hydroxypyruvate + NADH + H+ (R01388, EC 1.1.1.81). Catalysed by glyoxylate/hydroxypyruvate/2-ketogluconate reductase: KPNIH10_25245; glyoxylate/hydroxypyruvate reductase: ghrA (KPNIH10_09665), KPNIH10_20180.
  D-Glycerate <=> Hydroxypyruvate. D-Glycerate + NADP+ <=> Hydroxypyruvate + NADPH + H+ (R01392, EC 1.1.1.79, 1.1.1.81). Catalysed by glyoxylate/hydroxypyruvate/2-ketogluconate reductase: KPNIH10_25245; glyoxylate/hydroxypyruvate reductase: ghrA, KPNIH10_20180.
  D-Glycerate => 2-Phospho-D-glycerate. D-Glycerate + ATP <=> 2-Phospho-D-glycerate + ADP (R08572, EC 2.7.1.165). Catalysed by glycerate 2-kinase: KPNIH10_13080, KPNIH10_20940, KPNIH10_23260; glycerate 2-kinase: KPNIH10_10690.
  2-Phospho-D-glycerate <=> 3-Phospho-D-glycerate (R01518, EC 5.4.2.11, 5.4.2.12). Catalysed by 2,3-bisphosphoglycerate-dependent phosphoglycerate mutase: gpmA (KPNIH10_07990); 2,3-bisphosphoglycerate-independent phosphoglycerate mutase: KPNIH10_25465; 2,3-bisphosphoglycerate-dependent phosphoglycerate mutase: KPNIH10_03585.

[Modules complete in this genome]
  Serine biosynthesis, glycerate-3P => serine (M00020)
  Cysteine biosynthesis, homocysteine + serine => cysteine (M00338)
  Threonine biosynthesis, aspartate => homoserine => threonine (M00018)
  Betaine biosynthesis, choline => betaine (M00555)
  Glycine cleavage system (M00621)
